AGORA 1.03 Escherichia coli O157:H7 str. Sakai: Bile acid metabolism
Organism: Escherichia coli O157:H7 str. Sakai
3 reactions and 1 gene.

- Cholate + Nicotinamide adenine dinucleotide ⇌ 3alpha,12alpha-Dihydroxy-7-oxo-5beta-cholanate + proton + Nicotinamide adenine dinucleotide - reduced in the cytosol. 7-alpha-hydroxysteroid dehydrogenase, encoded by 386585.9.peg.2437.
- Cholate [extracellular space] + Nicotinamide adenine dinucleotide [cytosol] ⇌ 3alpha,12alpha-Dihydroxy-7-oxo-5beta-cholanate [extracellular space] + proton [cytosol] + Nicotinamide adenine dinucleotide - reduced [cytosol]. 7-alpha hydroxysteroid dehydrogenase, NAD+ dependent, cholate specific, encoded by 386585.9.peg.2437.
- chenodeoxycholate [extracellular space] + Nicotinamide adenine dinucleotide [cytosol] ⇌ 7-Dehydrochenodeoxycholate [extracellular space] + proton [cytosol] + Nicotinamide adenine dinucleotide - reduced [cytosol]. 7-alpha hydroxysteroid dehydrogenase, NAD+ dependent, chenodeoxycholate specific, encoded by 386585.9.peg.2437.